AGORA2 Streptococcus mutans B: Ascorbate and aldarate metabolism
Organism: Streptococcus mutans B
3 reactions and 4 genes.

reaction | equation | compartment | EC | gene rule | PMID
L-ascorbate 6-phosphate lactonase | L-ascorbate-6-phosphate + H2O => 3-keto-L-gulonate-6-phosphate + H+ | cytosol | 3.1.1.- | SMU95_RS01655 | -
galactarate dehydratase | D-Galactarate => 5-Dehydro-4-deoxy-D-glucarate + H2O | cytosol | 4.2.1.42 | SMU95_RS06865 or WP_002273831.1 | -
L-Gulono-1,4-lactone lactonohydrolase | L-gulono-1,4-lactone + H2O <=> L-gulonate + H+ | cytosol | - | WP_002277949.1 | -